Cardiolipin Biosynthesis CL(a-13:0/i-15:0/18:2(9Z,11Z)/i-24:0) (SMP0046239, PW047145)

Organism: Homo sapiens
Category: Disease

Description:
Cardiolipin (CL) is an important component of the inner mitochondrial membrane where it constitutes about 20% of the total lipid composition. It is essential for the optimal function of numerous enzymes that are involved in mitochondrial energy metabolism. (Wikipedia) Cardiolipin biosynthesis occurs mainly in the mitochondria, but there also exists an alternative synthesis route for CDP-diacylglycerol that takes place in the endoplasmic reticulum. This second route may supplement this pathway. All membrane-localized enzymes are coloured dark green in the image. First, dihydroxyacetone phosphate (or glycerone phosphate) from glycolysis is used by the cytosolic enzyme glycerol-3-phosphate dehydrogenase [NAD(+)] to synthesize sn-glycerol 3-phosphate. Second, the mitochondrial outer membrane enzyme glycerol-3-phosphate acyltransferase esterifies an acyl-group to the sn-1 position of sn-glycerol 3-phosphate to form 1-acyl-sn-glycerol 3-phosphate (lysophosphatidic acid or LPA). Third, the enzyme 1-acyl-sn-glycerol-3-phosphate acyltransferase converts LPA into phosphatidic acid (PA or 1,2-diacyl-sn-glycerol 3-phosphate) by esterifying an acyl-group to the sn-2 position of the glycerol backbone. PA is then transferred to the inner mitochondrial membrane to continue cardiolipin synthesis. Fourth, magnesium-dependent phosphatidate cytidylyltransferase catalyzes the conversion of PA into CDP-diacylglycerol. Fifth, CDP-diacylglycerol--glycerol-3-phosphate 3-phosphatidyltransferase synthesizes phosphatidylglycerophosphate (PGP). Sixth, phosphatidylglycerophosphatase and protein-tyrosine phosphatase dephosphorylates PGP to form phosphatidylglycerol (PG). Last, cardiolipin synthase catalyzes the synthesis of cardiolipin by transferring a phosphatidyl group from a second CDP-diacylglycerol to PG. It requires a divalent metal cation cofactor. Newly synthesized cardiolipins undergo remodeling, a process carried out by the enzyme tafazzin. A mutated tafazzin gene disrupts this post-synthetic remodeling and causes Barth syndrome (BTHS), an X-linked human disease (PMID: 16973164). BTHS patients seem to lack acyl specificity and consequently, many potential cardiolipin species can exist (PMID: 16226238).

Proteins:
Phosphatidate cytidylyltransferase 2 (CDS2, O95674); Cardiolipin synthase (CRLS1, Q9UJA2); CDP-diacylglycerol--glycerol-3-phosphate 3-phosphatidyltransferase, mitochondrial (PGS1, Q32NB8); Glycerol-3-phosphate acyltransferase 1, mitochondrial (GPAM, Q9HCL2); Glycerol-3-phosphate dehydrogenase [NAD(+)], cytoplasmic (GPD1, P21695); Phosphatidylglycerophosphatase and protein-tyrosine phosphatase 1 (PTPMT1, Q8WUK0); 1-acyl-sn-glycerol-3-phosphate acyltransferase epsilon (AGPAT5, Q9NUQ2)

Metabolites:
Anteisotridecanoyl-CoA; CDP-DG(18:2(9Z,11Z)/i-24:0); CDP-DG(a-13:0/i-15:0); CL(a-13:0/i-15:0/18:2(9Z,11Z)/i-24:0); Coenzyme A; Cytidine monophosphate; Cytidine triphosphate; Dihydroxyacetone phosphate; Glycerol 3-phosphate; Hydrogen Ion; Isopentadecanoyl-CoA; LPA(a-13:0/0:0); NAD; NADH; PA(a-13:0/i-15:0); PG(a-13:0/i-15:0); PGP(a-13:0/i-15:0); Phosphate; Pyrophosphate; Water

Steps:
1. NADH + Dihydroxyacetone phosphate + Hydrogen Ion => NAD + Glycerol 3-phosphate; enzyme: Glycerol-3-phosphate dehydrogenase [NAD(+)], cytoplasmic (GPD1)
2. Anteisotridecanoyl-CoA + Glycerol 3-phosphate => Coenzyme A + LPA(a-13:0/0:0); enzyme: Glycerol-3-phosphate acyltransferase 1, mitochondrial (GPAM)
3. Isopentadecanoyl-CoA + LPA(a-13:0/0:0) => Coenzyme A + PA(a-13:0/i-15:0); enzyme: 1-acyl-sn-glycerol-3-phosphate acyltransferase epsilon (AGPAT5)
4. Cytidine triphosphate + PA(a-13:0/i-15:0) => CDP-DG(a-13:0/i-15:0) + Pyrophosphate; enzyme: Phosphatidate cytidylyltransferase 2 (CDS2); EC 2.7.7.41
5. CDP-DG(a-13:0/i-15:0) + Glycerol 3-phosphate => Cytidine monophosphate + PGP(a-13:0/i-15:0); enzyme: CDP-diacylglycerol--glycerol-3-phosphate 3-phosphatidyltransferase, mitochondrial (PGS1); EC 2.7.8.5
6. Water + PGP(a-13:0/i-15:0) => PG(a-13:0/i-15:0) + Phosphate; enzyme: Phosphatidylglycerophosphatase and protein-tyrosine phosphatase 1 (PTPMT1)
7. CDP-DG(18:2(9Z,11Z)/i-24:0) + PG(a-13:0/i-15:0) => Cytidine monophosphate + CL(a-13:0/i-15:0/18:2(9Z,11Z)/i-24:0); enzyme: Cardiolipin synthase (CRLS1)

Linked pathways:
Glycolysis via Dihydroxyacetone phosphate

References:
PMID 16678169, PMID 21173190, PMID 22409430, PMID 18238778, PMID 16460752, PMID 24549054, PMID 7772607, PMID 14702039, PMID 17974005